One subsystem of AGORA2 Mycobacterium avium subsp paratuberculosis S5, a genome-scale metabolic model of Mycobacterium avium subsp paratuberculosis S5, version 2.01: 23 reactions and 39 genes.
Reactions are grouped by the subsystem they have in other AGORA2 strains.

1. Aconitase, EC 4.2.1.3
   Citrate ⇌ Isocitrate  (cytoplasm)
   Genes: 1247747.5.1586_2.peg or 1247747.5.1587_2.peg

2. Isocitrate Dehydrogenase (NADP), EC 1.1.1.42
   Isocitrate + Nicotinamide adenine dinucleotide phosphate → 2-Oxoglutarate + Carbon dioxide + Nicotinamide adenine dinucleotide phosphate - reduced  (cytoplasm)
   Genes: 1247747.5.3900_7.peg or 1247747.5.3901_10.peg or 1247747.5.3901_10.peg

3. 2-oxoglutarate synthase (rev), EC 1.2.7.3
   Carbon dioxide + Reduced ferredoxin + Succinyl-CoA ⇌ 2-Oxoglutarate + Coenzyme A + Oxidized ferredoxin + proton  (cytoplasm)
   Genes: 1247747.5.1203_14.peg or 1247747.5.1204_15.peg

4. 2-oxoglutarate dehydrogenase, EC 1.2.4.2
   2-Oxoglutarate + proton + Thiamine diphosphate → 3-Carboxy-1-hydroxypropyl-ThPP + Carbon dioxide  (cytoplasm)
   Genes: 1247747.5.2882_12_11.peg or 1247747.5.2882_12_11.peg

5. 3-Carboxy-1-hydroxypropyl-ThPP:lipoamide, EC 1.2.4.2
   3-Carboxy-1-hydroxypropyl-ThPP + lipoamide ⇌ S-Succinyldihydrolipoamide + Thiamine diphosphate  (cytoplasm)
   Genes: 1247747.5.2882_12_11.peg or 1247747.5.2882_12_11.peg

6. Isocitrate lyase, EC 4.1.3.1
   Isocitrate → glyoxylate + Succinate  (cytoplasm)
   Genes: 1247747.5.2093_42.peg or 1247747.5.2094_42.peg or 1247747.5.2808_41.peg or 1247747.5.4431_41.peg

7. succinate dehydrogenase
   Flavin adenine dinucleotide oxidized + Succinate → Flavin adenine dinucleotide reduced + Fumarate  (cytoplasm)
   Genes: D522_RS18230 or D522_RS18235 or (unknown gene and (D522_RS18245 or D522_RS19535) and unknown gene)

8. fumarate reductase, EC 1.3.99.1
   Fumarate + Ubiquinol-8 → Ubiquinone-8 + Succinate  (cytoplasm)

9. succinate dehydrogenase (irreversible), EC 1.3.5.2
   Ubiquinone-8 + Succinate → Fumarate + Ubiquinol-8  (cytoplasm)
   Genes: 1247747.5.3883_29.peg or 1247747.5.3884_33.peg or 1247747.5.3885_27.peg or 1247747.5.3886_27.peg or 1247747.5.4173_28.peg or 1247747.5.4174_27.peg or 1247747.5.4175_27.peg

10. Fumarase, EC 4.2.1.2
   Fumarate + Water ⇌ L-malate  (cytoplasm)
   Genes: 1247747.5.3050_36.peg or 1247747.5.3051_36.peg

11. (S)-Malate:FAD oxidoreductase, irreversible
   Flavin adenine dinucleotide oxidized + L-malate → Flavin adenine dinucleotide reduced + Oxaloacetate  (cytoplasm)
   Genes: WP_010949777.1 or D522_RS15460

12. Malate Dehydrogenase, EC 1.1.1.299, 1.1.1.37
   L-malate + Nicotinamide adenine dinucleotide ⇌ proton + Nicotinamide adenine dinucleotide - reduced + Oxaloacetate  (cytoplasm)
   Genes: 1247747.5.2887_38.peg

13. ITP oxaloacetate carboxy lyase adding ITP phosphoenolpyruvate forming, irreversible
   ITP(3-) + Oxaloacetate → Carbon dioxide + IDP(3-) + Phosphoenolpyruvate  (cytoplasm)
   Genes: D522_RS07060

14. phosphoenolpyruvate carboxykinase, EC 4.1.1.49
   ATP + Oxaloacetate ⇌ ADP + Carbon dioxide + Phosphoenolpyruvate  (cytoplasm)

15. Oxaloacetate keto-enol-isomerase
   Oxaloacetate ⇌ enol-Oxaloacetate  (cytoplasm)
   Genes: D522_RS14275 or WP_003873246.1 or WP_003875365.1 or WP_003878540.1

16. Oxaloacetate synthase, reversible, EC 2.3.3.1, 2.3.3.3, 4.1.3.7
   Citrate + Coenzyme A + proton ⇌ Acetyl-CoA + Water + Oxaloacetate  (cytoplasm)
   Genes: 1247747.5.1003.peg or 1247747.5.1005.peg

17. Malate dehydrogenase (ubiquinone 8 as acceptor), EC 1.1.5.4
   L-malate + Ubiquinone-8 → Oxaloacetate + Ubiquinol-8  (cytoplasm)
   Genes: 1247747.5.3304_40.peg

18. Malate dehydrogenase (menaquinone 8 as acceptor), EC 1.1.5.4
   L-malate + Menaquinone 8 → Menaquinol 8 + Oxaloacetate  (cytoplasm)
   Genes: 1247747.5.3304_40.peg

19. malic enzyme (NAD), EC 1.1.1.38
   L-malate + Nicotinamide adenine dinucleotide → Carbon dioxide + Nicotinamide adenine dinucleotide - reduced + Pyruvate  (cytoplasm)
   Genes: D522_RS13435

20. succinate dehydrogenase (irreversible) (menaquinone8)
   Menaquinone 8 + Succinate → Fumarate + Menaquinol 8  (cytoplasm)
   Genes: 1247747.5.3883_29.peg or 1247747.5.3884_33.peg or 1247747.5.3885_27.peg or 1247747.5.3886_27.peg or 1247747.5.4173_28.peg or 1247747.5.4174_27.peg or 1247747.5.4175_27.peg

21. succinyl-CoA synthetase (ADP-forming), EC 6.2.1.5
   ATP + Coenzyme A + Succinate ⇌ ADP + hydrogenphosphate + Succinyl-CoA  (cytoplasm)
   Genes: 1247747.5.1256_21.peg or 1247747.5.1257_20.peg or 1247747.5.1258_20.peg

22. succinyl-CoA:enzyme N6-(dihydrolipoyl)lysine S-succinyltransferase, irreversible
   dihydrolipoamide + Succinyl-CoA → S-Succinyldihydrolipoamide + Coenzyme A  (cytoplasm)
   Genes: 1247747.5.2882_12_11.peg or 1247747.5.2882_12_11.peg

23. succinate dehyrdogenase, EC 1.3.99.1
   Flavin adenine dinucleotide reduced + Ubiquinone-8 ⇌ Flavin adenine dinucleotide oxidized + Ubiquinol-8  (cytoplasm)
   Genes: ((D522_RS19535 or D522_RS18245) and unknown gene) or D522_RS18230 or D522_RS18235

Genes: 1247747.5.2882_12_11.peg, 1247747.5.1586_2.peg, 1247747.5.1587_2.peg, 1247747.5.3050_36.peg, 1247747.5.3051_36.peg, 1247747.5.3900_7.peg, 1247747.5.3901_10.peg, 1247747.5.2093_42.peg, 1247747.5.2094_42.peg, 1247747.5.2808_41.peg, 1247747.5.4431_41.peg, WP_010949777.1, D522_RS15460, 1247747.5.2887_38.peg, 1247747.5.3304_40.peg, D522_RS13435, D522_RS07060, D522_RS14275, WP_003873246.1, WP_003875365.1, WP_003878540.1, 1247747.5.1003.peg, 1247747.5.1005.peg, 1247747.5.1203_14.peg, 1247747.5.1204_15.peg, D522_RS18230, D522_RS18235, D522_RS18245, D522_RS19535, 1247747.5.3883_29.peg, 1247747.5.3884_33.peg, 1247747.5.3885_27.peg, 1247747.5.3886_27.peg, 1247747.5.4173_28.peg, 1247747.5.4174_27.peg, 1247747.5.4175_27.peg, 1247747.5.1256_21.peg, 1247747.5.1257_20.peg, 1247747.5.1258_20.peg

Subsystem: Citric acid cycle